L-isoleucine biosynthesis I (from threonine) in an organism or community that the file does not name
Subsystem of SRR22360819_bin.12 (ParkinsonLab/Chicken_microbiome), a genome-scale metabolic model of an organism or community that the file does not name. It holds 3 reactions and 1 gene.

reaction | equation | compartment | EC | gene rule | PMID
rxn00806_c0: L-Leucine:2-oxoglutarate aminotransferase | 2-Oxoglutarate + L-Leucine <=> L-Glutamate + 4MOP | cytosol | 2.6.1.42 | k141_73262_677_1726 | -
rxn00903_c0: L-Valine:2-oxoglutarate aminotransferase | 2-Oxoglutarate + L-Valine <=> L-Glutamate + 3-Methyl-2-oxobutanoate | cytosol | 2.6.1.42 | k141_73262_677_1726 | -
rxn01575_c0: L-Isoleucine:2-oxoglutarate aminotransferase | 2-Oxoglutarate + L-Isoleucine <=> L-Glutamate + 3MOP | cytosol | 2.6.1.42 | k141_73262_677_1726 | -